TCA cycle in Halomonas campaniensis LS21
Subsystem of EMBL GEMs Halomonas campaniensis LS21, a genome-scale metabolic model of Halomonas campaniensis LS21. It holds 4 reactions and 4 genes.
The model file names no subsystems; reactions are grouped by the subsystem or pathway that their identifiers have in BiGG, VMH, KEGG or MetaCyc, so a group may be only a fragment of its pathway.

1. FRD5, EC 1.3.99.1
   Fumarate + Menaquinol 6 → Succinate + Menaquinone 6  (cytosol)

2. Pyruvate carboxylase, EC 6.4.1.1
   ATP + Bicarbonate + Pyruvate → ADP + H+ + Oxaloacetate + Phosphate  (cytosol)
   Genes: WP_038477759.1

3. Pyruvate dehydrogenase (dihydrolipoamide dehydrogenase) reversible, EC 1.8.1.4
   NAD+ + Dihydrolipoamide → H+ + NADH + Lipoamide  (cytosol)
   Genes: WP_038481252.1 or WP_038482418.1

4. Oxoglutarate dehydrogenase (lipoamide), EC 1.2.4.2
   2-Oxoglutarate + H+ + Lipoamide ⇌ CO2 + S Succinyldihydrolipoamide  (cytosol)
   Genes: WP_038486567.1